output_orthofinder_from_IAI1 (PaulineGHG/aucomana): CDP-diacylglycerol biosynthesis I
Organism: an organism or community that the file does not name
4 reactions and 4 genes.

1. glycerol-3-phosphate dehydrogenase (NAD+) (GLYC3PDEHYDROGBIOSYN-RXN)
   glycerone phosphate + NAD(P)H + H+ → sn-glycerol 3-phosphate + NAD(P)+  (cytosol)
   Genes: c4430

2. glycerol-3-phosphate O-acyltransferase (RXN-1381)
   an acyl-CoA + sn-glycerol 3-phosphate → a 1-acyl-sn-glycerol 3-phosphate + CoA  (cytosol)
   Genes: c5011

3. 1-acyl-sn-glycerol-3-phosphate acyltransferase (RXN-1623)
   an acyl-CoA + a 1-acyl-sn-glycerol 3-phosphate → a 1,2-diacyl-sn-glycerol 3-phosphate + CoA  (cytosol)
   Genes: c3758

4. CDP-diglyceride synthase (CDPDIGLYSYN-RXN)
   H+ + CTP + a 1,2-diacyl-sn-glycerol 3-phosphate → a CDP-diacylglycerol + diphosphate  (cytosol)
   Genes: c0212

Genes: c0212, c4430, c5011, c3758